miBC2022_Pumilibacter_muris_CLA_AA_M08-draft (thh32/MiMiC2): 3-hydroxypropanoate cycle
Organism: an organism or community that the file does not name
3 reactions and 3 genes.

reaction | equation | compartment | EC | gene rule | PMID
Acetyl-CoA carbon-dioxide ligase | Acetyl-CoA + carboxybiotin -> Malonyl-CoA + BIOT | cytosol | 2.1.3.15 | NODE_2_length_407529_cov_358.911617_326314_325568 and NODE_2_length_407529_cov_358.911617_327260_326436 | -
biotin-carboxyl-carrier-protein:carbon-dioxide ligase (ADP-forming) | ATP + H2CO3 + Holo-[carboxylase] -> H+ + ADP + Phosphate + Carboxybiotin-carboxyl-carrier protein | cytosol | 6.3.4.14 | NODE_2_length_407529_cov_358.911617_328750_327431 | -
Acetyl-CoA:carbon-dioxide ligase (ADP-forming) | Acetyl-CoA + Carboxybiotin-carboxyl-carrier protein -> Malonyl-CoA + Holo-[carboxylase] | cytosol | 2.1.3.15 | NODE_2_length_407529_cov_358.911617_326314_325568 and NODE_2_length_407529_cov_358.911617_327260_326436 | -

Genes: NODE_2_length_407529_cov_358.911617_326314_325568, NODE_2_length_407529_cov_358.911617_327260_326436, NODE_2_length_407529_cov_358.911617_328750_327431